RA1 (SystemsBioinformatics/pub-data): Phenylalanine metabolism
Organism: Pseudomonas putida KT2440
29 reactions and 62 genes.

- 2-Oxoglutarate + L-Phenylalanine <-> L-Glutamate + Phenylpyruvate in the system. L-Phenylalanine:2-oxoglutarate aminotransferase (EC 2.6.1.1, 2.6.1.5, 2.6.1.9, 2.6.1.57), encoded by PP_4692 or PP_3786 or PP_1972 or PP_3590 or PP_0967.
- Oxygen + Phenylpyruvate <-> CO2 + 2-Hydroxyphenylacetate in the system. Phenylpyruvate:oxygen oxidoreductase (hydroxylating,decarboxylating) (EC 1.13.11.27), encoded by PP_3433 or PP_2554.
- Oxygen + L-Phenylalanine -> CO2 + 2-Phenylacetamide in the system. L-phenylalanine:oxygen oxidoreductase (decarboxylating) (EC 1.11.1.21), encoded by PP_3668.
- H2O + 2-Phenylacetamide <-> Ammonia + Phenylacetic acid in the system. 2-phenylacetamide amidohydrolase (EC 3.5.1.4), encoded by PP_2932.
- H2O + NAD+ + Phenylacetaldehyde <-> NADH + H+ + Phenylacetic acid in the system. Phenylacetaldehyde:NAD+ oxidoreductase (EC 1.2.1.5, 1.2.1.39), encoded by PP_2487 or PP_3463 or PP_3646 or PP_1948 or PP_0708 or PP_5372 or PP_2694 or PP_5120 or PP_5258 or PP_0665.
- H2O + NADP+ + Phenylacetaldehyde <-> NADPH + H+ + Phenylacetic acid in the system. Aldehyde:NADP+ oxidoreductase (EC 1.2.1.5), encoded by PP_5120.
- ATP + CoA + Phenylacetic acid <-> Diphosphate + AMP + Phenylacetyl-CoA in the system. Phenylacetate:CoA ligase (EC 6.2.1.30), encoded by PP_3279.
- H2O + Phenylacetyl-CoA + 2 Quinone -> Phenylglyoxylyl-CoA + 2 Hydroquinone (C15603) in the system. phenylacetyl-CoA:quinone oxidoreductase (EC 1.17.5.1), encoded by PP_0257.
- H2O + Phenylglyoxylyl-CoA -> CoA + alpha-Oxo-benzeneacetic acid in the system. phenylglyoxylyl-CoA hydrolase (EC 3.1.2.25), encoded by PP_0257.
- NADPH + Oxygen + H+ + Phenylacetyl-CoA <-> H2O + NADP+ + 2-(1,2-Epoxy-1,2-dihydrophenyl)acetyl-CoA in the system. phenylacetyl-CoA:oxygen oxidoreductase (1,2-epoxidizing) (EC 1.14.13.149), encoded by PP_3274 or PP_1163 or PP_3278 or PP_3276 or PP_3275 or PP_0316.
- 2-(1,2-Epoxy-1,2-dihydrophenyl)acetyl-CoA <-> 2-Oxepin-2(3H)-ylideneacetyl-CoA in the system. 2-(1,2-epoxy-1,2-dihydrophenyl)acetyl-CoA isomerase (EC 5.3.3.18), encoded by PP_3726 or PP_4030 or PP_3283 or PP_3732.
- H2O + 2-Oxepin-2(3H)-ylideneacetyl-CoA <-> 3-Oxo-5,6-dehydrosuberyl-CoA semialdehyde in the system. 2-oxepin-2(3H)-ylideneacetyl-CoA hydrolyase (EC 3.3.2.12), encoded by PP_3270.
- H2O + NADP+ + 3-Oxo-5,6-dehydrosuberyl-CoA semialdehyde <-> NADPH + H+ + 3-Oxo-5,6-dehydrosuberyl-CoA in the system. 3-oxo-5,6-dehydrosuberyl-CoA semialdehyde:NADP+ oxidoreductase (EC 1.2.1.91), encoded by PP_3270.
- CoA + 3-Oxo-5,6-dehydrosuberyl-CoA <-> Acetyl-CoA + 5-Carboxy-2-pentenoyl-CoA in the system. 2,3-didehydroadipoyl-CoA:acetyl-CoA C-didehydroadipoyltransferase (double bond migration) (EC 2.3.1.223), encoded by PP_3754 or PP_1377 or PP_3280 or PP_2137 or PP_2051 or PP_3355 or PP_3726 or PP_4030 or PP_3283 or PP_3732.
- Acetyl-CoA + Succinyl-CoA <-> CoA + 3-Oxoadipyl-CoA in the system. succinyl-CoA:acetyl-CoA C-acyltransferase; (EC 2.3.1.16, 2.3.1.174), encoded by PP_3754 or PP_1377 or PP_3280 or PP_2137 or PP_2051 or PP_0582 or PP_3355.
- NAD+ + (3S)-3-Hydroxyadipyl-CoA <-> NADH + H+ + 3-Oxoadipyl-CoA in the system. (S)-3-hydroxyacyl-CoA:NAD+ oxidoreductase (EC 1.1.1.35, 1.1.1.157), encoded by PP_3282 or PP_3755 or PP_2136.
- 4-Hydroxy-3-methoxyphenyl-beta-hydroxypropanoyl-CoA <-> Acetyl-CoA + 4-Hydroxy-3-methoxy-benzaldehyde in the system. 3-hydroxy-3-(4-hydroxy-3-methoxyphenyl)propionyl-CoA:vanillin lyase (acetyl-CoA-forming) (EC 4.1.2.41), encoded by PP_3358.
- H2O + 5-Carboxy-2-pentenoyl-CoA <-> (3S)-3-Hydroxyadipyl-CoA in the system. (3S)-3-hydroxyacyl-CoA hydro-lyase (EC 4.2.1.17), encoded by PP_2136 or PP_3491 or PP_3284 or PP_4030 or PP_1412 or PP_3732.
- H2O + Phenylacetyl-CoA -> CoA + Phenylacetic acid in the system. R09840 (EC 3.1.2.-), encoded by PP_3281.
- L-Phenylalanine -> CO2 + Phenethylamine in the system. L-phenylalanine carboxy-lyase (phenylethylamine-forming) (EC 4.1.1.28, 4.1.1.53), encoded by PP_2552.
- H2O + Oxygen + Phenethylamine <-> Ammonia + Hydrogen peroxide + Phenylacetaldehyde in the system. Phenethylamine:oxygen oxidoreductase (deaminating) (EC 1.4.3.4, 1.4.3.21), encoded by PP_4983 or PP_4155.
- Pyruvate + Acetaldehyde <-> 4-Hydroxy-2-oxopentanoate in the system. 4-hydroxy-2-oxopentanoate pyruvate-lyase (acetaldehyde-forming) (EC 4.1.3.39), encoded by PP_1791.
- H2O + D-Phenylalanine + Quinone -> Ammonia + Phenylpyruvate + Hydroquinone (C15603) in the system. D-phenylalanine:quinone oxidoreductase (deaminating) (EC 1.4.5.1), encoded by PP_5270 or PP_4434 or PP_3596 or PP_4311.
- H2O + Hippurate -> Glycine + Benzoate in the system. N-Benzoylglycine amidohydrolase (EC 3.5.1.32), encoded by PP_2704.
- Oxygen + L-Phenylalanine + Tetrahydrobiopterin <-> H2O + L-Tyrosine + Dihydrobiopterin in the system. L-Phenylalanine,tetrahydrobiopterin:oxygen oxidoreductase (4-hydroxylating) (EC 1.14.16.1), encoded by PP_4490.
- NAD+ + Phenylpropanoate <-> NADH + H+ + trans-Cinnamate in the system. phenylpropanoate:NAD+ delta2-oxidoreductase (EC 1.3.1.31), encoded by PP_0310 or PP_2869 or PP_4753 or PP_2008.
- NADH + Oxygen + H+ + trans-Cinnamate <-> NAD+ + cis-3-(3-Carboxyethenyl)-3,5-cyclohexadiene-1,2-diol in the system. trans-cinnamate,NADH:oxygen oxidoreductase (2,3-hydroxylating) (EC 1.14.12.19), encoded by PP_3175.
- H2O + Feruloyl-CoA <-> 4-Hydroxy-3-methoxyphenyl-beta-hydroxypropanoyl-CoA in the system. trans-feruloyl-CoA hydratase; (EC 4.2.1.101), encoded by PP_3358.
- NADH + Oxygen + H+ + Phenylpropanoate <-> NAD+ + cis-3-(Carboxy-ethyl)-3,5-cyclo-hexadiene-1,2-diol in the system. 3-phenylpropanoate,NADH:oxygen oxidoreductase (2,3-hydroxylating) (EC 1.14.12.19), encoded by PP_3175.